Purine catabolism in Alcaligenes faecalis subsp faecalis NCIB 8687
Subsystem of AGORA2 Alcaligenes faecalis subsp faecalis NCIB 8687, a genome-scale metabolic model of Alcaligenes faecalis subsp faecalis NCIB 8687, version 2.01. It holds 8 reactions and 11 genes.

1. 5aizc decarboxylase (5AIZCDC), EC 4.1.1.21
   5-amino-1-(5-phospho-D-ribosyl)imidazole-4-carboxylate + proton -> 5-amino-1-(5-phospho-D-ribosyl)imidazole + Carbon dioxide  (cytosol)
   Genes: ((g.24921.CDS.2097) and (g.24921.CDS.2020)) or ((g.24921.CDS.2020)) or ((g.24921.CDS.2097))

2. Adenosine Deaminase (ADA), EC 3.5.4.4
   Adenosine + Water + proton -> Inosine + Ammonium  (cytosol)
   Genes: g.24921.CDS.1914

3. adenosine hydrolase (ADNUC), EC 3.2.2.8
   Adenosine + Water -> Adenine + D-ribose  (cytosol)
   Genes: g.24921.CDS.2112

4. allantoinase (ALLTN), EC 3.5.2.5
   Allantoin + Water -> allantoate + proton  (cytosol)
   Genes: g.24921.CDS.2076

5. Guanine Deaminase (GUAD), EC 3.5.4.3
   Guanine + Water + proton -> Ammonium + Xanthine  (cytosol)
   Genes: ((g.24921.CDS.744 or g.24921.CDS.404)) or ((g.24921.CDS.1914))

6. xanthine phosphoribosyltransferase (XPPT), EC 2.4.2.22, 2.4.2.8
   5-Phospho-alpha-D-ribose 1-diphosphate + Xanthine -> Diphosphate + Xanthosine 5-phosphate  (cytosol)
   Genes: g.24921.CDS.392

7. Xanthine:NAD+ Oxidoreductase (r0502), EC 1.17.1.4
   Water + Nicotinamide adenine dinucleotide + Xanthine -> proton + Nicotinamide adenine dinucleotide - reduced + Urate  (cytosol)
   Genes: ((g.24921.CDS.291)) or ((g.24921.CDS.46))

8. 5-Nucleotidase (IMP) (NTD11), EC 3.1.3.5, 3.1.3.99
   Water + IMP -> Inosine + hydrogenphosphate  (cytosol)
   Genes: g.24921.CDS.5

Genes: g.24921.CDS.2097, g.24921.CDS.2020, g.24921.CDS.1914, g.24921.CDS.2112, g.24921.CDS.2076, g.24921.CDS.744, g.24921.CDS.404, g.24921.CDS.5, g.24921.CDS.392, g.24921.CDS.291, g.24921.CDS.46